Fructose and mannose metabolism - Agrobacterium pusense IRBG74
KEGG pathway rir00051
Organism: Agrobacterium pusense IRBG74 (Prokaryotes > Bacteria > Alphaproteobacteria > Agrobacterium)
Projected from a reference pathway through KEGG orthologs, so not all of it need apply to this organism.
Class: Metabolism > Carbohydrate metabolism

GDP-Man biosynthesis, Fru-6P => GDP-Man (module M01000, complete in this genome)
1. D-Fructose 6-phosphate <=> D-Mannose 6-phosphate. D-Mannose 6-phosphate <=> D-Fructose 6-phosphate (R00772, EC 5.3.1.8). Catalysed by mannose-1-phosphate guanylyltransferase / mannose-6-phosphate isomerase: manC (BN877_II1481); mannose-6-phosphate isomerase: pmi (BN877_II1535).
2. D-Mannose 6-phosphate <=> D-Mannose 1-phosphate (R01818, EC 5.4.2.8). Catalysed by phosphomannomutase: manB (BN877_I2454).
3. D-Mannose 1-phosphate => GDP-mannose. GTP + D-Mannose 1-phosphate <=> Diphosphate + GDP-mannose (R00885, EC 2.7.7.13). Catalysed by mannose-1-phosphate guanylyltransferase / mannose-6-phosphate isomerase: manC.

GDP-L-Fuc biosynthesis, GDP-Man => GDP-L-Fuc (module M01016, complete in this genome)
1. GDP-mannose => GDP-4-dehydro-6-deoxy-D-mannose. GDP-mannose <=> GDP-4-dehydro-6-deoxy-D-mannose + H2O (R00888, EC 4.2.1.47). Catalysed by GDPmannose 4,6-dehydratase: noeL (BN877_p0266).
2. GDP-4-dehydro-6-deoxy-D-mannose => GDP-L-fucose. GDP-L-fucose + NADP+ <=> GDP-4-dehydro-6-deoxy-D-mannose + NADPH + H+ (R05692, EC 1.1.1.271). Catalysed by GDP-L-fucose synthase: nolK (BN877_p0268).

Further reactions
- D-Fructose => D-Fructose 6-phosphate. ATP + D-Fructose <=> ADP + D-Fructose 6-phosphate (R00760, EC 2.7.1.4). Catalysed by fructokinase: scrk (BN877_I0405).
- D-Fructose 6-phosphate <=> D-Fructose 1,6-bisphosphate. Diphosphate + D-Fructose 6-phosphate <=> Orthophosphate + D-Fructose 1,6-bisphosphate (R00764, EC 2.7.1.90). Catalysed by diphosphate-dependent phosphofructokinase: pfp (BN877_I2186).
- D-Fructose 1,6-bisphosphate <=> D-Glyceraldehyde 3-phosphate. D-Fructose 1,6-bisphosphate <=> Glycerone phosphate + D-Glyceraldehyde 3-phosphate (R01068, EC 4.1.2.13). Catalysed by fructose-bisphosphate aldolase, class I: BN877_II0688.
- D-Glyceraldehyde 3-phosphate <=> Glycerone phosphate (R01015, EC 5.3.1.1). Catalysed by triosephosphate isomerase (TIM): tpiA (BN877_I1589).
- D-Fructose 1-phosphate <=> Glycerone phosphate + D-Glyceraldehyde (R02568, EC 4.1.2.13). Catalysed by fructose-bisphosphate aldolase, class I: BN877_II0688.
- D-Mannose => D-Mannose 6-phosphate. Protein N(pi)-phospho-L-histidine + D-Mannose <=> Protein histidine + D-Mannose 6-phosphate (R02630, EC 2.7.1.191). Catalysed by mannose PTS system EIIA component: BN877_I0032.
- L-Rhamnose <=> L-Rhamnulose (R02437, EC 5.3.1.14). Catalysed by L-rhamnose isomerase / sugar isomerase: BN877_II0501, BN877_p0480.
- alpha-D-Glucose <=> D-Fructose (R00878, EC 5.3.1.5). Catalysed by xylose isomerase: xylA (BN877_II0268).
- L-Fucose => L-Fucono-1,5-lactone. L-Fucose + NAD+ <=> L-Fucono-1,5-lactone + NADH + H+ (R08926, EC 1.1.1.122). Catalysed by D-threo-aldose 1-dehydrogenase: BN877_I2904.
- L-Fucono-1,5-lactone => L-Fuconate. L-Fucono-1,5-lactone + H2O <=> L-Fuconate (R10689, EC 3.1.1.120). Catalysed by L-fucono-1,5-lactonase: BN877_I2903.
- L-Fuconate => 2-Dehydro-3-deoxy-L-fuconate. L-Fuconate <=> 2-Dehydro-3-deoxy-L-fuconate + H2O (R03688, EC 4.2.1.68). Catalysed by L-fuconate dehydratase: enosf (BN877_I2899).
- 2-Dehydro-3-deoxy-L-fuconate => 2,4-Diketo-3-deoxy-L-fuconate. 2-Dehydro-3-deoxy-L-fuconate + NAD+ <=> 2,4-Diketo-3-deoxy-L-fuconate + NADH + H+ (R10690, EC 1.1.1.434). Catalysed by 2-dehydro-3-deoxy-L-fuconate 4-dehydrogenase: BN877_II0285.
- Mannitol <=> D-Fructose. Mannitol + NAD+ <=> D-Fructose + NADH + H+ (R00868, EC 1.1.1.67). Catalysed by mannitol 2-dehydrogenase: mtlK (BN877_II0296).
- D-Mannitol 1-phosphate <=> Mannitol. D-Mannitol 1-phosphate + H2O <=> Mannitol + Orthophosphate (R02167, EC 3.1.3.22). Catalysed by mannitol-1-/sugar-/sorbitol-6-phosphatase: yfbT (BN877_II1596).

Compounds on the reference map, across all species
D-Fructose 6-phosphate; D-Fructose; GDP-mannose; Glycerone phosphate; D-Glyceraldehyde 3-phosphate; D-Mannose; (S)-Lactate; L-Sorbose; alpha-D-Glucose; D-Mannose 6-phosphate; GDP-L-fucose; D-Fructose 1,6-bisphosphate; Mannitol; (S)-Lactaldehyde; Mannan; L-Rhamnose; D-Glyceraldehyde; D-Mannose 1-phosphate; D-Mannitol 1-phosphate; beta-D-Fructose 2,6-bisphosphate; D-Sorbitol; L-Rhamnulose; GDP-D-mannuronate; L-Fucose; D-Fructose 1-phosphate; Sorbitol 6-phosphate; L-Fuculose 1-phosphate; L-Rhamnulose 1-phosphate; GDP-4-dehydro-6-deoxy-D-mannose; Fructan; D-Allose; L-Fuconate; L-Fuculose; (Alginate)n; L-Rhamnonate; L-Rhamnofuranose; 1,4-beta-D-Mannan; Sorbose 1-phosphate; D-Allose 6-phosphate; GDP-6-deoxy-D-talose; L-Fucose 1-phosphate; L-Rhamnono-1,4-lactone; GDP-6-deoxy-D-mannose; beta-D-Fructose 2-phosphate; 2-Dehydro-3-deoxy-L-fuconate; 2-Dehydro-3-deoxy-L-rhamnonate; (beta-D-Mannuronate)n; Oligouronide with 4-deoxy-alpha-L-erythro-hex-4-enopyranuronosyl group; ADP-mannose; 2-(alpha-D-Mannosyl)-3-phosphoglycerate; 2-O-(alpha-D-Mannosyl)-D-glycerate; L-Fucono-1,5-lactone; D-Allulose 6-phosphate; 2,4-Diketo-3-deoxy-L-fuconate; beta-L-Fucopyranose

Modules complete in this genome
- GDP-L-Fuc biosynthesis, GDP-Man => GDP-L-Fuc (M01016)
- GDP-Man biosynthesis, Fru-6P => GDP-Man (M01000)

Related pathways
- Glycolysis / Gluconeogenesis; Galactose metabolism; Ascorbate and aldarate metabolism; Amino sugar and nucleotide sugar metabolism; Pyruvate metabolism
